zebraGEM2_model (sysbiolux/IDARE-QuickStart): Pyrimidine metabolism
Organism: an organism or community that the file does not name
5 reactions and 6 genes.
The model file names no subsystems; reactions are grouped by the subsystem or pathway that their identifiers have in BiGG, VMH, KEGG or MetaCyc, so a group may be only a fragment of its pathway.

1. UTP:cytidine 5'-phosphotransferase [cytosol], EC 2.7.1.48
   Cytidine + UTP => CMP + UDP  (cytoplasm)
   Genes: uck2b or uck1 or uckl1b or uck2a

2. ITP:uridine 5'-phosphotransferase [cytosol], EC 2.7.1.48
   ITP + Uridine => IDP + UMP  (cytoplasm)
   Genes: uck2b or uck1 or uckl1b or uck2a

3. ATP:thymidine 5'-phosphotransferase [mitochondria], EC 2.7.1.145, 2.7.1.21
   ATP + Thymidine => ADP + DTMP  (mitochondrial matrix)
   Genes: tk2

4. dCMP aminohydrolase [cytosol], EC 3.5.4.12
   DCMP + H2O => DUMP + Ammonia  (cytoplasm)
   Genes: dctd

5. ATP:deoxyuridine 5'-phosphotransferase [mitochondria], EC 2.7.1.145, 2.7.1.21
   ATP + Deoxyuridine => ADP + DUMP  (mitochondrial matrix)
   Genes: tk2